SRR9274942.asm1 (Gibbons-Lab/2021_microbiome_course_data), a genome-scale metabolic model of an organism or community that the file does not name: subsystems with one or two reactions
The model file names no subsystems; reactions are grouped by the subsystem or pathway that their identifiers have in BiGG, VMH, KEGG or MetaCyc, so a group may be only a fragment of its pathway.

Pantothenate and CoA biosynthesis
1. 2-dehydropantoate formaldehyde-lyase (3-methyl-2-oxobutanoate-forming), EC 2.1.2.11, 4.1.2.12
   2-Dehydropantoate ⇌ 3-Methyl-2-oxobutanoate + Formaldehyde  (cytosol)

Benzoate degradation
1. 3-oxoadipyl-CoA thiolase, EC 2.3.1.16, 2.3.1.174
   Coenzyme A + 3-Oxoadipyl-CoA → Acetyl-CoA + Succinyl-CoA  (cytosol)
2. 4 carboxymuconolactone decarboxylase, EC 4.1.1.44
   4-Carboxymuconolactone + H+ → 5-Oxo-4,5-dihydrofuran-2-acetate + CO2  (cytosol)
   Genes: k141_37_20

Aminosugars metabolism
1. Phosphoacetylglucosamine mutase, EC 5.4.2.3
   N-Acetyl-D-glucosamine 6-phosphate ⇌ N-Acetyl-D-glucosamine 1-phosphate  (cytosol)
   Genes: k141_15_24

Riboflavin metabolism
1. Acid phosphatase (FMN), EC 3.1.3.102, 3.1.3.2
   FMN C17H19N4O9P + H2O → Phosphate + Riboflavin C17H20N4O6  (cytosol)
   Genes: k141_27_91 or k141_37_562
2. Diaminohydroxyphosphoribosylaminopyrimidine deaminase
   2 5 Diamino 6 hydroxy 4 5 phosphoribosylamino pyrimidine + H2O + H+ → 5-Amino-6-(5'-phosphoribosylamino)uracil + Ammonium  (cytosol)
   Genes: k141_37_544

Selenoamino acid metabolism
1. O3-Acetyl-L-serine acetate-lyase (adding hydrogen sulfide), cytosol, EC 2.5.1.47
   O-Acetyl-L-serine + Selenide → Acetate + Selenocysteine  (cytosol)
   Genes: k141_37_472
2. Selenocysteine lyase (nadph)
   Nicotinamide adenine dinucleotide phosphate - reduced + Selenocysteine → L-Alanine + Nicotinamide adenine dinucleotide phosphate + Selenide  (cytosol)
   Genes: k141_37_169

Lysine biosynthesis
1. E N-acetyl-L,L-diaminopimelate aminotransferase, EC 2.6.1.-
   L-Glutamate + N-Acetyl-L-2-amino-6-oxopimelate ⇌ 2-Oxoglutarate + N6-Acetyl-LL-2,6-diaminoheptanedioate  (cytosol)
   Genes: k141_27_26
2. N-acetyl-L,L-diaminopimelate deacetylase, EC 3.5.1.47
   H2O + N6-Acetyl-LL-2,6-diaminoheptanedioate ⇌ LL-2,6-Diaminoheptanedioate + Acetate  (cytosol)
   Genes: k141_27_90

Nucleotides
1. Adenylate kinase (d form)
   DAMP + DATP ⇌ 2 DADP  (cytosol)
   Genes: k141_37_610
2. ADPglucose diphosphatase, EC 3.6.1.13, 3.6.1.21, 3.6.1.9
   ADPglucose + H2O → AMP + D-Glucose 1-phosphate + 2 H+  (cytosol)
   Genes: k141_37_255

Amino acid metabolism: Cysteine and Methionine metabolism
1. O-aceytlhomoserine thiol lyase
   O Acetyl L homoserine + Hydrogen sulfide → Acetate + L-Homocysteine + H+  (cytosol)
   Genes: k141_37_353 or k141_37_541

IMP Biosynthesis
1. Phosphoribosylaminoimidazole carboxylase, EC 4.1.1.21
   5-amino-1-(5-phospho-D-ribosyl)imidazole + CO2 ⇌ 5-amino-1-(5-phospho-D-ribosyl)imidazole-4-carboxylate + H+  (cytosol)
   Genes: k141_37_443 or k141_37_444 or (k141_37_443 and k141_37_444)

Stickland Reaction
1. Branched-chain-amino-acid transaminase
   (S)-3-Methyl-2-oxopentanoate + L-Glutamate ⇌ 2-Oxoglutarate + L-Isoleucine  (cytosol)
   Genes: k141_31_84 or k141_37_136
2. D-alanine transaminase, EC 2.6.1.21
   2-Oxoglutarate + D-Alanine ⇌ D-Glutamate + Pyruvate  (cytosol)
   Genes: k141_18_22

Glycerolipid metabolism
1. Alcohol dehydrogenase  glycerol  NADP, EC 1.1.1.2, 1.1.1.21, 1.1.1.372, 1.1.1.72
   D-Glyceraldehyde + H+ + Nicotinamide adenine dinucleotide phosphate - reduced ⇌ Glycerol + Nicotinamide adenine dinucleotide phosphate  (cytosol)
   Genes: k141_11_8 or k141_27_332 or k141_37_1 or k141_37_559 or k141_37_633
2. Dihydroxyacetone kinase, EC 2.7.1.29
   ATP + Dihydroxyacetone → ADP + Dihydroxyacetone phosphate + H+  (cytosol)
   Genes: k141_30_22

Other Amino Acid Metabolism
1. Amidase, EC 3.5.1.4
   Acetamide + H2O → Acetate + Ammonium  (cytosol)
   Genes: k141_18_44
2. Choline dehydrogenase, EC 1.1.1.1
   Choline + Nicotinamide adenine dinucleotide → Betaine aldehyde + H+ + Nicotinamide adenine dinucleotide - reduced  (cytosol)
   Genes: k141_37_559 or k141_37_633

Phenylalanine, tyrosine and tryptophan biosynthesis
1. Anthranilate synthase 2, EC 4.1.3.27
   Chorismate + Ammonium → Anthranilate + H2O + H+ + Pyruvate  (cytosol)
   Genes: k141_31_46 or k141_37_91 or (k141_31_46 and k141_37_91)

Cofactor and Prosthetic Group Biosynthesis, Pantothenate and CoA Biosynthesis
1. ATP:pantetheine-4'-phosphate adenylyltransferase, EC 2.7.7.3
   ATP + H+ + Pantetheine 4'-phosphate → Dephospho-CoA + Diphosphate  (cytosol)
   Genes: k141_19_73

Alanine, aspartate and glutamate metabolism
1. Aspartate 4-decarboxylase, EC 4.1.1.12
   L-Aspartate + H+ → L-Alanine + CO2  (cytosol)
   Genes: k141_33_12

Cell Envelope Biosynthesis, Cellulose Metabolism
1. Beta glucosidase  periplasmic
   Cellobiose + H2O → 2 D-Glucose  (periplasm)
   Genes: k141_33_37

Cellulose Metabolism
1. Cellobiose phosphorylase, EC 2.4.1.20
   Cellobiose + Phosphate ⇌ D-Glucose 1-phosphate + D-Glucose  (cytosol)
   Genes: k141_37_519

Carbon metabolism
1. MNXR26399
   Carbon monoxide + 2 Oxidized ferredoxin + H2O ⇌ CO2 + 2 Reduced ferredoxin + 2 H+  (cytosol)

Heavy Metal Tolerance
1. Copper  Cu2  transport out via proton antiport  periplasm
   Copper [cytosol] + H+ [periplasm] + Potassium [periplasm] → Copper [periplasm] + H+ [cytosol] + Potassium [cytosol]
   Genes: k141_27_279

Membrane bioenergetics
1. Menaquinol oxidase  71 protons
   2 H+ [cytosol] + Menaquinol 7 [cytosol] + 0.5 O2 [cytosol] → H2O [cytosol] + 2 H+ [extracellular space] + Menaquinone 7 [cytosol]
   Genes: k141_11_20

One carbon pool by folate
1. Dihydrofolate reductase (NAD+), EC 1.5.1.3
   7,8-Dihydrofolate + H+ + Nicotinamide adenine dinucleotide - reduced → Nicotinamide adenine dinucleotide + 5,6,7,8-Tetrahydrofolate  (cytosol)
   Genes: k141_37_564
2. Glycine cleavage complex, EC 2.1.2.10
   S Aminomethyldihydrolipoylprotein CH6NS2X + 5,6,7,8-Tetrahydrofolate → Dihydrolipolprotein H2S2X + 5,10-Methylenetetrahydrofolate + Ammonium  (cytosol)
   Genes: k141_9_29

Alternate Carbon, Ascorbate and Aldarate Metabolism
1. 2 5 diketo D gluconate reductase
   2,5-diketo-D-gluconate + H+ + Nicotinamide adenine dinucleotide phosphate - reduced → 2-Dehydro-D-gluconate + Nicotinamide adenine dinucleotide phosphate  (cytosol)
   Genes: k141_27_332

NAD Metabolism
1. Deamino-NAD+ nucleotidohydrolase, EC 3.6.1.22, 3.6.1.9
   Deamino-NAD+ + H2O → AMP + 2 H+ + Nicotinate D-ribonucleotide  (cytosol)
   Genes: k141_9_27
2. Nicotinate-mononucleotide adenylyltransferase, EC 6.3.5.1
   ATP + Deamino-NAD+ + L-Glutamine + H2O → AMP + L-Glutamate + H+ + Nicotinamide adenine dinucleotide + Diphosphate  (cytosol)
   Genes: k141_27_89

Pyrimidine catabolism
1. Dihydrouracil dehydrogenase (NADP), EC 1.3.1.2
   5,6-dihydrouracil + Nicotinamide adenine dinucleotide phosphate ⇌ H+ + Nicotinamide adenine dinucleotide phosphate - reduced + Uracil  (cytosol)
   Genes: k141_37_115 or (k141_31_66 and k141_37_115)

Methionine Salvage
1. Enolase-phosphatase E1, EC 3.1.3.77
   2,3-diketo-5-methylthio-1-phosphopentane + H2O → 1,2-Dihydroxy-5-(methylthio)pent-1-en-3-one + Phosphate  (cytosol)

Fatty Acid Degradation
1. Fatty acid  CoA ligase  tetradecanoate
   ATP + Coenzyme A + Tetradecanoate (n-C14:0) → AMP + Diphosphate + Tetradecanoyl-CoA (n-C14:0CoA)  (cytosol)
   Genes: k141_11_21 or k141_37_101 or k141_37_106 or k141_37_158
2. R hydroxy acyl CoA thioesterase  C40
   (R)-3-Hydroxybutyryl-CoA + H2O → (R)-3-Hydroxybutanoate + Coenzyme A + H+  (cytosol)
   Genes: k141_37_548

Transport, solvent extrusion
1. Formaldehyde extrusion  pp
   Formaldehyde [cytosol] + H+ [periplasm] → Formaldehyde [periplasm] + H+ [cytosol]
   Genes: k141_27_294

Fatty acid synthesis
1. Fatty acid biosynthesis (n-C14:1)
   Dodecanoyl-ACP (n-C12:0ACP) + 2 H+ + Malonyl-[acyl-carrier protein] + Nicotinamide adenine dinucleotide phosphate - reduced → Acyl carrier protein + CO2 + H2O + Nicotinamide adenine dinucleotide phosphate + Cis-tetradec-7-enoyl-[acyl-carrier protein] (n-C14:1)  (cytosol)

Methane metabolism
1. Formate dehydrogenase, EC 1.2.1.2
   Formate + Nicotinamide adenine dinucleotide → CO2 + Nicotinamide adenine dinucleotide - reduced  (cytosol)
   Genes: k141_37_645

Cholesterol metabolism
1. Farnesyltranstransferase, EC 2.5.1.29
   Farnesyl diphosphate + Isopentenyl diphosphate → Geranylgeranyl diphosphate + Diphosphate  (cytosol)
   Genes: k141_27_179 or k141_27_357

Lysine degradation
1. GCDH
   Glutaryl-CoA mitochondria ⇌ Crotonoyl-CoA + CO2 + H+  (cytosol)

Glucan Metabolism
1. Glucan hydrolysis by beta-1,4- and beta-1,3 glucosidase
   Beta-1,3/1,4-glucan (Barley, n=4, Glc beta1->3,4 Glc) + 3 H2O → 4 D-Glucose  (cytosol)
   Genes: k141_33_37 or k141_33_43
2. Glucan hydrolysis by beta-1,4- and beta-1,3 glucosidase
   Beta-1,3/1,4-glucan (Barley, n=6, Glc beta1->3,4 Glc) + 5 H2O → 6 D-Glucose  (cytosol)
   Genes: k141_33_37 or k141_33_43

Putative Transporters
1. 4-aminobutyrate/glutamate antiport
   4-Aminobutanoate [cytosol] + L-Glutamate [extracellular space] ⇌ 4-Aminobutanoate [extracellular space] + L-Glutamate [cytosol]
   Genes: k141_15_26

Hydrogen production
1. Bidirectional [NiFe] Hydrogenase, EC 1.12.1.3, 1.12.1.5
   H+ + Nicotinamide adenine dinucleotide phosphate - reduced ⇌ Hydrogen + Nicotinamide adenine dinucleotide phosphate  (cytosol)

Sulfite metabolism
1. 3-Mercaptopyruvate:Cyanide Sulfurtransferase
   Mercaptopyruvate + Sulfite → Pyruvate + Thiosulfate  (cytosol)

Citrate cycle (TCA cycle)
1. Isocitrate dehydrogenase (NAD), EC 1.1.1.286, 1.1.1.41
   Isocitrate + Nicotinamide adenine dinucleotide ⇌ 2-Oxoglutarate + CO2 + Nicotinamide adenine dinucleotide - reduced  (cytosol)
   Genes: k141_9_34

L-alpha-aminoadipic acid (L-AAA) biosynthesis
1. R00457
   2-Oxoglutarate + L-Lysine ⇌ L 2 Aminoadipate 6 semialdehyde + L-Glutamate  (cytosol)

Laminarine Metabolism
1. Laminaribiase
   H2O + Laminaribiose → 2 D-Glucose  (cytosol)
   Genes: k141_33_37 or k141_33_43

Terpenoid backbone biosynthesis
1. MECDPDH4E
   2-C-methyl-D-erythritol 2,4-cyclodiphosphate + Reduced ferredoxin + H+ ⇌ Oxidized ferredoxin + 1-hydroxy-2-methyl-2-(E)-butenyl 4-diphosphate + H2O  (cytosol)
   Genes: k141_27_360
2. 2C-methyl-D-erythritol 2,4 cyclodiphosphate dehydratase
   2-C-methyl-D-erythritol 2,4-cyclodiphosphate + Nicotinamide adenine dinucleotide phosphate - reduced → 1-hydroxy-2-methyl-2-(E)-butenyl 4-diphosphate + H2O + Nicotinamide adenine dinucleotide phosphate  (cytosol)
   Genes: k141_27_360

Cysteine and methionine metabolism
1. METRR
   L-Methionine ⇌ D-Methionine  (cytosol)

Mannitol Metabolism
1. Mannitol dehydrogenase (fructose), EC 1.1.1.11, 1.1.1.67
   D-Mannitol + Nicotinamide adenine dinucleotide → D-Fructose + H+ + Nicotinamide adenine dinucleotide - reduced  (cytosol)
2. Mannitol dehydrogenase, EC 1.1.1.255
   D-Mannitol + Nicotinamide adenine dinucleotide ⇌ H+ + D-Mannose + Nicotinamide adenine dinucleotide - reduced  (cytosol)

Cofactor biosynthesis: Folate biosynthesis
1. 5, 10 methylenetetrahydrofolate reductase NADPH, EC 1.5.1.20
   2 H+ + 5,10-Methylenetetrahydrofolate + Nicotinamide adenine dinucleotide phosphate - reduced → 5-Methyltetrahydrofolate + Nicotinamide adenine dinucleotide phosphate  (cytosol)
   Genes: k141_37_122

Nicotinate and nicotinamide metabolism
1. NAPRTase (rev), EC 2.4.2.11
   H+ + Nicotinate + 5-Phospho-alpha-D-ribose 1-diphosphate ⇌ Nicotinate D-ribonucleotide + Diphosphate  (cytosol)
   Genes: k141_19_71

beta-Alanine metabolism
1. Nalpha-(beta-alanyl)-L-histidine hydrolase IR
   L-Carnosine + H2O → Beta-Alanine + L-Histidine  (cytosol)
   Genes: k141_27_43

Other
1. Ammomnium proton dissociation
   H+ + Ammonia ⇌ Ammonium  (cytosol)
   Genes: none (spontaneous)

NO3 transport
1. Nitrate transport, extracellular
   Nitrate [extracellular space] ⇌ Nitrate [cytosol]

Biomass and maintenance functions
1. Nucleoside-triphosphatase (ATP), EC 3.6.1.15, 3.6.1.3, 3.6.1.5, 3.6.1.8, 3.6.3.1, 3.6.3.10, 3.6.3.11, 3.6.3.12, 3.6.3.14, 3.6.3.15, 3.6.3.16, 3.6.3.17, 3.6.3.18, 3.6.3.19, 3.6.3.2, 3.6.3.20, 3.6.3.21, 3.6.3.22, 3.6.3.23, 3.6.3.24, 3.6.3.25, 3.6.3.26, 3.6.3.27, 3.6.3.28, 3.6.3.29, 3.6.3.3, 3.6.3.30, 3.6.3.31, 3.6.3.32, 3.6.3.33, 3.6.3.34, 3.6.3.35, 3.6.3.36, 3.6.3.37, 3.6.3.38, 3.6.3.39, 3.6.3.4, 3.6.3.40, 3.6.3.41, 3.6.3.42, 3.6.3.43, 3.6.3.44, 3.6.3.46, 3.6.3.47, 3.6.3.48, 3.6.3.49, 3.6.3.5, 3.6.3.50, 3.6.3.51, 3.6.3.52, 3.6.3.53, 3.6.3.54, 3.6.3.6, 3.6.3.7, 3.6.3.8, 3.6.3.9, 3.6.4.1, 3.6.4.10, 3.6.4.11, 3.6.4.12, 3.6.4.13, 3.6.4.2, 3.6.4.3, 3.6.4.4, 3.6.4.5, 3.6.4.6, 3.6.4.7, 3.6.4.8, 3.6.4.9
   ATP + H2O → ADP + H+ + Phosphate  (cytosol)
   Genes: k141_21_27
2. ATP maintenance requirement, EC 3.6.1.15, 3.6.1.3, 3.6.1.5
   ATP + H2O → ADP + H+ + Phosphate  (cytosol)

Ubiquinone and other terpenoid-quinone biosynthesis
1. R05611
   All-trans-Heptaprenyl diphosphate + Isopentenyl diphosphate → All-trans-Octaprenyl diphosphate + Diphosphate  (cytosol)

ORN transport
1. Ornithine transport via ABC system, EC 3.6.3.21
   ATP [cytosol] + H2O [cytosol] + Ornithine [extracellular space] → ADP [cytosol] + H+ [cytosol] + Ornithine [cytosol] + Phosphate [cytosol]
   Genes: k141_37_454

Vitamin B6 metabolism
1. P52O
   2-Oxoglutarate + Pyridoxamine 5'-phosphate → D-Glutamate + Pyridoxal 5'-phosphate  (cytosol)

Aromatic Acid Breakdown
1. Phenylacetic acid transport via outer membrane porin
   Phenylacetic acid [extracellular space] ⇌ Phenylacetic acid [periplasm]

TCA cycle
1. Pyruvate carboxylase, EC 6.4.1.1
   ATP + Bicarbonate + Pyruvate → ADP + H+ + Oxaloacetate + Phosphate  (cytosol)
   Genes: k141_31_88
2. Pyruvate dehydrogenase (dihydrolipoamide dehydrogenase) reversible, EC 1.8.1.4
   Dihydrolipoamide + Nicotinamide adenine dinucleotide → H+ + Lipoamide + Nicotinamide adenine dinucleotide - reduced  (cytosol)
   Genes: k141_27_41

Phenylalanine metabolism
1. Phenethylamine oxidase, EC 1.4.3.21, 1.4.3.22, 1.4.3.4, 1.4.3.6
   H2O + O2 + Phenethylamine → Hydrogen peroxide + Ammonium + Phenylacetaldehyde  (cytosol)

Aromatic Compounds Degradation, Phenylacetyl CoA Catabolom
1. PhenylethylalcoholPQQ oxidoreductase
   Phenylethyl alcohol + Pyrroloquinoline-quinone + H+ → Phenylacetaldehyde + Reduced pyrroloquinoline-quinone  (periplasm)

Pyruvate metabolism/TCA Reactions
1. Phosphoenolpyruvate carboxylase
   Bicarbonate + Phosphoenolpyruvate → Oxaloacetate + Phosphate  (cytosol)
   Genes: k141_31_33

Calvin cycle/Pentose phosphate pathway
1. Phosphoketolase (fructose-6-phosphate utilizing)
   D-Fructose 6-phosphate + Phosphate → Acetyl phosphate + D-Erythrose 4-phosphate + H2O  (cytosol)
   Genes: k141_37_196

Propanoate metabolism
1. Propionyl-CoA carboxylase, EC 6.4.1.3
   ATP + Bicarbonate + Propanoyl-CoA → ADP + H+ + (S)-Methylmalonyl-CoA + Phosphate  (cytosol)
   Genes: k141_19_44 or (k141_19_44 and k141_31_88)

Inorganic polyphosphates metabolism
1. Polyphosphate utilization  GDP dependent
   47 GDP + Polyphosphate 50 → 47 GTP + Inorganic triphosphate  (cytosol)
   Genes: k141_31_144
2. Polyphosphate kinase  PolyP synthesis
   47 ATP + Inorganic triphosphate ⇌ 47 ADP + Polyphosphate 50  (cytosol)
   Genes: k141_31_144

CoA Biosynthesis
1. 4'-Phosphopantothenate:L-cysteine ligase, EC 6.3.2.5
   D-4'-Phosphopantothenate + ATP + L-Cysteine → N-((R)-4-Phosphopantothenoyl)-L-cysteine + AMP + H+ + Diphosphate  (cytosol)
   Genes: k141_37_478

Translation
1. Pseudouridylate synthase
   Alpha-D-Ribose 5-phosphate + Uracil → H2O + Pseudouridine 5 phosphate  (cytosol)
   Genes: k141_27_306 or k141_37_482

Raffinose Metabolism
1. Raffinose hydrolyzing enzyme, EC 3.2.1.26
   H2O + Raffinose → D-Fructose + Melibiose  (cytosol)
   Genes: k141_27_340

Alternate Carbon source
1. Raffinose hydrolase, EC 3.2.1.26
   H2O + Raffinose → D-Fructose + Melibiose  (periplasm)
   Genes: k141_27_340

Oxidoreduction of electron transfer metabolites
1. Succinyl-coA reductase (NADPH), EC 1.2.1.76
   H+ + Nicotinamide adenine dinucleotide phosphate - reduced + Succinyl-CoA ⇌ Coenzyme A + Nicotinamide adenine dinucleotide phosphate + Succinic semialdehyde  (cytosol)
   Genes: k141_37_633

Phosphate and sulfur
1. Sulfite reductase  NADPH2, EC 1.8.1.2
   3 H2O + Hydrogen sulfide + 3 Nicotinamide adenine dinucleotide phosphate ⇌ 5 H+ + 3 Nicotinamide adenine dinucleotide phosphate - reduced + Sulfite  (cytosol)

Thiamin Biosynthesis
1. THZSN
   L-Cysteine + 1-deoxy-D-xylulose + L-Tyrosine → 4-Hydroxy-benzyl alcohol + 4-Methyl-5-(2-hydroxyethyl)-thiazole + CO2 + H2O + 2 H+ + Ammonium + Pyruvate  (cytosol)
   Genes: k141_31_106

Tryptophan metabolism
1. Tryptophan transaminase, EC 2.6.1.27
   2-Oxoglutarate + L-Tryptophan ⇌ L-Glutamate + Indolepyruvate  (cytosol)
   Genes: k141_19_104 or k141_19_54 or k141_33_12 or k141_37_45

Aminosugar metabolism
1. UDP-N-acetyl-D-glucosamine 2-epimerase (Hydrolysis), EC 3.2.1.183, 5.1.3.14, 5.1.3.7
   H2O + UDP-N-acetyl-D-glucosamine ⇌ N-Acetyl-D-mannosamine + H+ + UDP  (cytosol)
   Genes: k141_37_522
2. UDP-N-acetylglucosamine 4-epimerase, EC 5.1.3.2, 5.1.3.7
   UDP-N-acetyl-D-glucosamine ⇌ UDP-N-acetyl-D-galactosamine  (cytosol)
   Genes: k141_37_561

Peptidoglycan Metabolism
1. UDP-N-acetylglucosamine-N-acetylmuramyl-(pentapeptide)pyrophosphoryl-undecaprenol N-acetylglucosamine transferase, EC 2.4.1.227
   Undecaprenyl-diphospho-N-acetylmuramoyl-L-alanyl-gamma-D-glutamyl-L-lysyl-D-alanyl-D-alanine + UDP-N-acetyl-D-glucosamine → H+ + Undecaprenyl-diphospho-N-acetylmuramoyl-(N-acetylglucosamine)-L-alanyl-gamma-D-glutamyl-L-lysyl-D-alanyl-D-alanine + UDP  (cytosol)
   Genes: k141_27_264

Channel-type facilitator
1. Cation Diffusion Facilitator (Cdf) Tcdb:2.A.4.2.3
   Zinc [extracellular space] → Zinc [cytosol]
   Genes: k141_37_8

Coenzymes and prosthetic groups
1. 4 amino 5 hydroxymethyl 2 methylpyrimidine synthetase
   5-amino-1-(5-phospho-D-ribosyl)imidazole + H2O → 4-Amino-5-hydroxymethyl-2-methylpyrimidine + Glycolaldehyde + 0.5 O2 + Phosphate  (cytosol)